2-Acyl-sn-glycero-3-phosphoglycerol (N-C14:1) metabolism (SMP0701055)

Organism: Roseburia inulinivorans DSM 16841
Category: Metabolite Pathway / Metabolic
Propagated by homology from SMP0653534

Summary
The metabolism of 1-Acyl-sn-glycero-3-phosphoethanolamine compounds represents a tightly coordinated sequence of biosynthetic and degradative processes that connect lipid metabolism with central carbon pathways such as glycolysis. The pathway typically begins with the formation of glycerol 3-phosphate, generated through the NADPH-dependent reduction of dihydroxyacetone phosphate (DHAP) by glycerol-3-phosphate dehydrogenase, linking the lipid pathway to glycolytic intermediates. This glycerol 3-phosphate then serves as a foundational scaffold for phospholipid biosynthesis. In the first acylation step, glycerol-3-phosphate acyltransferase transfers an acyl group from a corresponding acyl-CoA (such as lauroyl-, myristoyl-, or palmitoyl-CoA) to the sn-1 position, producing a lysophosphatidic acid (LysoPA) species. A second acyl chain, typically unsaturated, is added at the sn-2 position by 1-acylglycerol-3-phosphate O-acyltransferase, forming a fully acylated phosphatidic acid (PA). This PA is then activated by CDP-diglyceride synthetase using cytidine triphosphate (CTP) to yield CDP-diacylglycerol (CDP-DG), a key intermediate in the biosynthesis of phospholipids. Through the action of phosphatidylserine synthase, L-serine is incorporated to form phosphatidylserine (PS), which is subsequently decarboxylated by phosphatidylserine decarboxylase to produce phosphatidylethanolamine (PE). This PE can then undergo N-acylation of its ethanolamine headgroup, catalyzed by phospholipase A1, which transfers an additional acyl group (often saturated) from an acyl-CoA to form 1-Acyl-sn-glycero-3-phosphoethanolamine (N-acyl-PE). At this point, the N-acyl-PE molecule may function as a membrane-associated signaling or structural lipid. However, it can also be routed back into central metabolism. Glycerophosphoryl diester phosphodiesterase hydrolyzes the compound to yield 1-acyl-sn-glycerol 3-phosphate, ethanolamine, and a proton. The liberated ethanolamine is further catabolized by ethanolamine ammonia-lyase, which converts it into acetaldehyde and ammonia. Acetaldehyde is then oxidized by acetaldehyde dehydrogenase in the presence of NAD⁺ and Coenzyme A to form acetyl-CoA, a core metabolic intermediate that feeds directly into the TCA cycle or glycolysis via the acetyl-CoA.